ModelinRefCondition_db4p (SystemsBioinformatics/cbmpy): Nucleotide Salvage Pathway
Organism: an organism or community that the file does not name
40 reactions.
The model file names no subsystems; reactions are grouped by the subsystem or pathway that their identifiers have in BiGG, VMH, KEGG or MetaCyc, so a group may be only a fragment of its pathway.

- ATP + H+ + Nicotinate D-ribonucleotide <-> Diphosphate + Deamino-NAD+ in the cytosol. nicotinate-nucleotide adenylyltransferase reversible (EC 2.7.7.1, 2.7.7.18), no gene assigned.
- H2O + AMP -> Phosphate + Adenosine in the cytosol. 5'-nucleotidase (AMP) (EC 3.1.3.5), no gene assigned.
- Phosphate + Adenosine <-> Adenine + alpha-D-Ribose 1-phosphate in the cytosol. purine-nucleoside phosphorylase (Adenosine) (EC 2.4.2.1), no gene assigned.
- Adenine + 5-Phospho-alpha-D-ribose 1-diphosphate -> Diphosphate + AMP in the cytosol. adenine phosphoribosyltransferase (EC 2.4.2.7, 2.4.2.8), no gene assigned.
- UDP + Reduced thioredoxin -> H2O + dUDP + Oxidized thioredoxin in the cytosol. ribonucleoside-diphosphate reductase (UDP) (EC 1.17.4.1), no gene assigned.
- ATP + dUDP <-> ADP + dUTP in the cytosol. nucleoside-diphosphate kinase (ATP_dUDP) (EC 2.7.4.6), no gene assigned.
- ATP + dUMP <-> ADP + dUDP in the cytosol. uridylate kinase (dUMP) (EC 2.7.4.13, 2.7.4.4, 2.7.4.9), no gene assigned.
- 5,10-Methylenetetrahydrofolate + dUMP -> 7,8-Dihydrofolate + dTMP in the cytosol. thymidylate synthase (EC 2.1.1.45), no gene assigned.
- ATP + dTMP <-> ADP + dTDP in the cytosol. dTMP kinase (EC 2.7.4.12, 2.7.4.13, 2.7.4.9), no gene assigned.
- ATP + dTDP <-> ADP + dTTP in the cytosol. nucleoside-diphosphate kinase (ATP_dTDP) (EC 2.7.4.6), no gene assigned.
- ATP + UDP <-> ADP + UTP in the cytosol. nucleoside-diphosphate kinase (ATP_UDP) (EC 2.7.4.6), no gene assigned.
- H2O + UTP -> H+ + Diphosphate + UMP in the cytosol. Nucleoside triphosphate pyrophosphorylase (utp) (EC 3.6.1.8, 3.6.1.9), no gene assigned.
- ATP + UMP <-> ADP + UDP in the cytosol. UMP kinase (EC 2.7.4.14, 2.7.4.22, 2.7.4.4), no gene assigned.
- ATP + GDP <-> ADP + GTP in the cytosol. nucleoside-diphosphate kinase (ATP_GDP) (EC 2.7.4.6), no gene assigned.
- H+ + GDP + Phosphoenolpyruvate -> GTP + Pyruvate in the cytosol. pyruvate kinase(3) (EC 2.7.1.40), no gene assigned.
- H+ + Phosphoenolpyruvate + UDP -> Pyruvate + UTP in the cytosol. pyruvate kinase(2) (EC 2.7.1.40), no gene assigned.
- GTP -> Diphosphate + 3',5'-Cyclic GMP in the cytosol. guanylate cyclase (EC 4.6.1.1, 4.6.1.2), no gene assigned.
- H2O + ADPribose -> 2 H+ + AMP + alpha-D-Ribose 5-phosphate in the cytosol. ADPribose diphosphatase (EC 3.6.1.13), no gene assigned.
- ATP + Thymidine -> ADP + H+ + dTMP in the cytosol. thymidine kinase (ATP_thymidine) (EC 2.7.1.145, 2.7.1.21), no gene assigned.
- ITP + H2O -> IMP + Diphosphate + H+ in the cytosol. Nucleoside triphosphate pyrophosphorylase (itp) (EC 3.6.1.-, 3.6.1.8, 3.6.1.9), no gene assigned.
- GDP + Reduced thioredoxin -> H2O + dGDP + Oxidized thioredoxin in the cytosol. ribonucleoside-diphosphate reductase (GDP) (EC 1.17.4.1), no gene assigned.
- ATP + dGDP <-> ADP + dGTP in the cytosol. nucleoside-diphosphate kinase (ATP_dGDP) (EC 2.7.4.6), no gene assigned.
- H2O + dGTP -> Inorganic triphosphate + Deoxyguanosine in the cytosol. Nucleoside triphosphate tripolyhydrolase (EC 3.1.5.1), no gene assigned.
- ADP + Reduced thioredoxin -> H2O + dADP + Oxidized thioredoxin in the cytosol. ribonucleoside-diphosphate reductase (ADP) (EC 1.17.4.1), no gene assigned.
- ATP + dADP <-> ADP + dATP in the cytosol. nucleoside-diphosphate kinase (ATP_dADP) (EC 2.7.4.6), no gene assigned.
- ATP + CMP <-> ADP + CDP in the cytosol. cytidylate kinase (CMP) (EC 2.7.4.14, 2.7.4.25), no gene assigned.
- ATP + CDP <-> ADP + CTP in the cytosol. nucleoside-diphosphate kinase (ATP_CDP) (EC 2.7.4.6), no gene assigned.
- H2O + CTP -> H+ + Diphosphate + CMP in the cytosol. Nucleoside triphosphate pyrophosphorylase (ctp) (EC 3.6.1.65, 3.6.1.8, 3.6.1.9), no gene assigned.
- H+ + CDP + Phosphoenolpyruvate -> Pyruvate + CTP in the cytosol. pyruvate kinase(4) (EC 2.7.1.40), no gene assigned.
- CDP + Reduced thioredoxin -> H2O + dCDP + Oxidized thioredoxin in the cytosol. ribonucleoside-diphosphate reductase (CDP) (EC 1.17.4.1), no gene assigned.
- ATP + dCDP <-> ADP + dCTP in the cytosol. nucleoside-diphosphate kinase (ATP_dCDP) (EC 2.7.4.6), no gene assigned.
- H+ + H2O + dCTP -> Ammonium + dUTP in the cytosol. dCTP deaminase (EC 3.5.4.13), no gene assigned.
- H2O + CMP -> Phosphate + Cytidine in the cytosol. 5'-nucleotidase (CMP) (EC 3.1.3.5, 3.1.3.91), no gene assigned.
- ATP + AMP <-> 2 ADP in the cytosol. adenylate kinase (EC 2.7.4.3), no gene assigned.
- H2O + GTP -> H+ + Diphosphate + GMP in the cytosol. Nucleoside triphosphate pyrophosphorylase (gtp) (EC 3.6.1.-, 3.6.1.8, 3.6.1.9), no gene assigned.
- ATP + GMP <-> ADP + GDP in the cytosol. guanylate kinase (GMP_ATP) (EC 2.7.4.8), no gene assigned.
- ATP -> Diphosphate + 3',5'-Cyclic AMP, Adenosine 3[-,5[-cyclic monophosphate, Cyclic adenylic acid in the cytosol. adenylate cyclase (EC 4.6.1.1), no gene assigned.
- H2O + AMP -> alpha-D-Ribose 5-phosphate + Adenine in the cytosol. AMP nucleosidase (EC 3.2.2.4), no gene assigned.
- H+ + H2O + Cytosine -> Ammonium + Uracil in the cytosol. Cytosine deaminase (EC 3.5.4.1), no gene assigned.
- 5-Phospho-alpha-D-ribose 1-diphosphate + Uracil -> Diphosphate + UMP in the cytosol. uracil phosphoribosyltransferase (EC 2.4.2.9), no gene assigned.